# Metabolic pathways - Bacillus velezensis UCMB5113 (part 1 of 8)
KEGG pathway bamn01100
Organism: Bacillus velezensis UCMB5113 (Prokaryotes > Bacteria > Bacilli > Bacillus)
Derived from the reference map by orthology, which does not show that the pathway is active here.
Class: Pathway map

[Fatty acid biosynthesis, elongation (module M00083, complete in this genome)]
1) Acetyl-[acyl-carrier protein] + Malonyl-[acyl-carrier protein] <=> Acetoacetyl-[acp]. Acetyl-[acyl-carrier protein] + Malonyl-[acyl-carrier protein] <=> Acetoacetyl-[acp] + CO2 + Acyl-carrier protein (R04355, EC 2.3.1.179). Catalysed by 3-oxoacyl-[acyl-carrier-protein] synthase II: BASU_0549, BASU_0670, BASU_0671, fabF (BASU_1073).
2) Acetoacetyl-[acp] <=> (3R)-3-Hydroxybutanoyl-[acyl-carrier protein]. (3R)-3-Hydroxybutanoyl-[acyl-carrier protein] + NADP+ <=> Acetoacetyl-[acp] + NADPH + H+ (R04533, EC 1.1.1.100). Catalysed by 3-oxoacyl-[acyl-carrier protein] reductase: BASU_0672, fabG (BASU_1530), ymfI (BASU_1628), BASU_2130, ytkK (BASU_2583).
3) (3R)-3-Hydroxybutanoyl-[acyl-carrier protein] <=> But-2-enoyl-[acyl-carrier protein]. (3R)-3-Hydroxybutanoyl-[acyl-carrier protein] <=> But-2-enoyl-[acyl-carrier protein] + H2O (R04428, EC 4.2.1.59). Catalysed by 3-hydroxyacyl-[acyl-carrier-protein] dehydratase: BASU_0669, fabZ (BASU_3268).
4) But-2-enoyl-[acyl-carrier protein] <=> Butyryl-[acp]. Butyryl-[acp] + NAD+ <=> But-2-enoyl-[acyl-carrier protein] + NADH + H+ (R04429, EC 1.3.1.9). Catalysed by enoyl-[acyl-carrier protein] reductase I: fabI (BASU_1112). Alternatively: Butyryl-[acp] + NADP+ <=> But-2-enoyl-[acyl-carrier protein] + NADPH + H+ (R04430, EC 1.3.1.10, 1.3.1.104). Catalysed by enoyl-[acyl-carrier protein] reductase I: fabI; enoyl-[acyl-carrier protein] reductase III: fabL (BASU_0823).
5) Butyryl-[acp] + Malonyl-[acyl-carrier protein] <=> 3-Oxohexanoyl-[acp]. Butyryl-[acp] + Malonyl-[acyl-carrier protein] <=> 3-Oxohexanoyl-[acp] + CO2 + Acyl-carrier protein (R04952, EC 2.3.1.179). Catalysed by 3-oxoacyl-[acyl-carrier-protein] synthase II: BASU_0549, BASU_0670, BASU_0671, fabF.
6) 3-Oxohexanoyl-[acp] <=> (3R)-3-Hydroxyhexanoyl-[acyl-carrier protein]. (3R)-3-Hydroxyhexanoyl-[acyl-carrier protein] + NADP+ <=> 3-Oxohexanoyl-[acp] + NADPH + H+ (R04953, EC 1.1.1.100). Catalysed by 3-oxoacyl-[acyl-carrier protein] reductase: BASU_0672, fabG, ymfI, BASU_2130, ytkK.
7) (3R)-3-Hydroxyhexanoyl-[acyl-carrier protein] <=> trans-Hex-2-enoyl-[acp]. (3R)-3-Hydroxyhexanoyl-[acyl-carrier protein] <=> trans-Hex-2-enoyl-[acp] + H2O (R04954, EC 4.2.1.59). Catalysed by 3-hydroxyacyl-[acyl-carrier-protein] dehydratase: BASU_0669, fabZ.
8) trans-Hex-2-enoyl-[acp] <=> Hexanoyl-[acp]. Hexanoyl-[acp] + NAD+ <=> trans-Hex-2-enoyl-[acp] + NADH + H+ (R04955, EC 1.3.1.9). Catalysed by enoyl-[acyl-carrier protein] reductase I: fabI. Alternatively: Hexanoyl-[acp] + NADP+ <=> trans-Hex-2-enoyl-[acp] + NADPH + H+ (R04956, EC 1.3.1.10, 1.3.1.104). Catalysed by enoyl-[acyl-carrier protein] reductase I: fabI; enoyl-[acyl-carrier protein] reductase III: fabL.
9) Hexanoyl-[acp] + Malonyl-[acyl-carrier protein] <=> 3-Oxooctanoyl-[acp]. Hexanoyl-[acp] + Malonyl-[acyl-carrier protein] <=> 3-Oxooctanoyl-[acp] + CO2 + Acyl-carrier protein (R04957, EC 2.3.1.179). Catalysed by 3-oxoacyl-[acyl-carrier-protein] synthase II: BASU_0549, BASU_0670, BASU_0671, fabF.
10) 3-Oxooctanoyl-[acp] <=> (3R)-3-Hydroxyoctanoyl-[acyl-carrier protein]. (3R)-3-Hydroxyoctanoyl-[acyl-carrier protein] + NADP+ <=> 3-Oxooctanoyl-[acp] + NADPH + H+ (R04536, EC 1.1.1.100). Catalysed by 3-oxoacyl-[acyl-carrier protein] reductase: BASU_0672, fabG, ymfI, BASU_2130, ytkK.
11) (3R)-3-Hydroxyoctanoyl-[acyl-carrier protein] <=> trans-Oct-2-enoyl-[acp]. (3R)-3-Hydroxyoctanoyl-[acyl-carrier protein] <=> trans-Oct-2-enoyl-[acp] + H2O (R04537, EC 4.2.1.59). Catalysed by 3-hydroxyacyl-[acyl-carrier-protein] dehydratase: BASU_0669, fabZ.
12) trans-Oct-2-enoyl-[acp] <=> Octanoyl-[acp]. Octanoyl-[acp] + NAD+ <=> trans-Oct-2-enoyl-[acp] + NADH + H+ (R04958, EC 1.3.1.9). Catalysed by enoyl-[acyl-carrier protein] reductase I: fabI. Alternatively: Octanoyl-[acp] + NADP+ <=> trans-Oct-2-enoyl-[acp] + NADPH + H+ (R04959, EC 1.3.1.10, 1.3.1.104). Catalysed by enoyl-[acyl-carrier protein] reductase I: fabI; enoyl-[acyl-carrier protein] reductase III: fabL.
13) Octanoyl-[acp] + Malonyl-[acyl-carrier protein] <=> 3-Oxodecanoyl-[acp]. Octanoyl-[acp] + Malonyl-[acyl-carrier protein] <=> 3-Oxodecanoyl-[acp] + CO2 + Acyl-carrier protein (R04960, EC 2.3.1.179). Catalysed by 3-oxoacyl-[acyl-carrier-protein] synthase II: BASU_0549, BASU_0670, BASU_0671, fabF.
14) 3-Oxodecanoyl-[acp] <=> (3R)-3-Hydroxydecanoyl-[acyl-carrier protein]. (3R)-3-Hydroxydecanoyl-[acyl-carrier protein] + NADP+ <=> 3-Oxodecanoyl-[acp] + NADPH (R04534, EC 1.1.1.100). Catalysed by 3-oxoacyl-[acyl-carrier protein] reductase: BASU_0672, fabG, ymfI, BASU_2130, ytkK.
15) (3R)-3-Hydroxydecanoyl-[acyl-carrier protein] <=> trans-Dec-2-enoyl-[acp]. (3R)-3-Hydroxydecanoyl-[acyl-carrier protein] <=> trans-Dec-2-enoyl-[acp] + H2O (R04535, EC 4.2.1.59). Catalysed by 3-hydroxyacyl-[acyl-carrier-protein] dehydratase: BASU_0669, fabZ.
16) trans-Dec-2-enoyl-[acp] <=> Decanoyl-[acp]. Decanoyl-[acp] + NAD+ <=> trans-Dec-2-enoyl-[acp] + NADH + H+ (R04961, EC 1.3.1.9). Catalysed by enoyl-[acyl-carrier protein] reductase I: fabI. Alternatively: Decanoyl-[acp] + NADP+ <=> trans-Dec-2-enoyl-[acp] + NADPH + H+ (R04962, EC 1.3.1.10, 1.3.1.104). Catalysed by enoyl-[acyl-carrier protein] reductase I: fabI; enoyl-[acyl-carrier protein] reductase III: fabL.
17) Decanoyl-[acp] + Malonyl-[acyl-carrier protein] <=> 3-Oxododecanoyl-[acp]. Decanoyl-[acp] + Malonyl-[acyl-carrier protein] <=> 3-Oxododecanoyl-[acp] + CO2 + Acyl-carrier protein (R04963, EC 2.3.1.179). Catalysed by 3-oxoacyl-[acyl-carrier-protein] synthase II: BASU_0549, BASU_0670, BASU_0671, fabF.
18) 3-Oxododecanoyl-[acp] <=> (3R)-3-Hydroxydodecanoyl-[acyl-carrier protein]. (3R)-3-Hydroxydodecanoyl-[acyl-carrier protein] + NADP+ <=> 3-Oxododecanoyl-[acp] + NADPH + H+ (R04964, EC 1.1.1.100). Catalysed by 3-oxoacyl-[acyl-carrier protein] reductase: BASU_0672, fabG, ymfI, BASU_2130, ytkK.
19) (3R)-3-Hydroxydodecanoyl-[acyl-carrier protein] <=> trans-Dodec-2-enoyl-[acp]. (3R)-3-Hydroxydodecanoyl-[acyl-carrier protein] <=> trans-Dodec-2-enoyl-[acp] + H2O (R04965, EC 4.2.1.59). Catalysed by 3-hydroxyacyl-[acyl-carrier-protein] dehydratase: BASU_0669, fabZ.
20) trans-Dodec-2-enoyl-[acp] <=> Dodecanoyl-[acyl-carrier protein]. Dodecanoyl-[acyl-carrier protein] + NAD+ <=> trans-Dodec-2-enoyl-[acp] + NADH + H+ (R04724, EC 1.3.1.9). Catalysed by enoyl-[acyl-carrier protein] reductase I: fabI. Alternatively: Dodecanoyl-[acyl-carrier protein] + NADP+ <=> trans-Dodec-2-enoyl-[acp] + NADPH + H+ (R04725, EC 1.3.1.10, 1.3.1.104). Catalysed by enoyl-[acyl-carrier protein] reductase I: fabI; enoyl-[acyl-carrier protein] reductase III: fabL.
21) Dodecanoyl-[acyl-carrier protein] + Malonyl-[acyl-carrier protein] <=> 3-Oxotetradecanoyl-[acp]. Dodecanoyl-[acyl-carrier protein] + Malonyl-[acyl-carrier protein] <=> 3-Oxotetradecanoyl-[acp] + CO2 + Acyl-carrier protein (R04726, EC 2.3.1.179). Catalysed by 3-oxoacyl-[acyl-carrier-protein] synthase II: BASU_0549, BASU_0670, BASU_0671, fabF.
22) 3-Oxotetradecanoyl-[acp] <=> (3R)-3-Hydroxytetradecanoyl-[acyl-carrier protein]. (3R)-3-Hydroxytetradecanoyl-[acyl-carrier protein] + NADP+ <=> 3-Oxotetradecanoyl-[acp] + NADPH + H+ (R04566, EC 1.1.1.100). Catalysed by 3-oxoacyl-[acyl-carrier protein] reductase: BASU_0672, fabG, ymfI, BASU_2130, ytkK.
23) (3R)-3-Hydroxytetradecanoyl-[acyl-carrier protein] <=> trans-Tetradec-2-enoyl-[acp]. (3R)-3-Hydroxytetradecanoyl-[acyl-carrier protein] <=> trans-Tetradec-2-enoyl-[acp] + H2O (R04568, EC 4.2.1.59). Catalysed by 3-hydroxyacyl-[acyl-carrier-protein] dehydratase: BASU_0669, fabZ.
24) trans-Tetradec-2-enoyl-[acp] <=> Tetradecanoyl-[acp]. Tetradecanoyl-[acp] + NAD+ <=> trans-Tetradec-2-enoyl-[acp] + NADH + H+ (R04966, EC 1.3.1.9). Catalysed by enoyl-[acyl-carrier protein] reductase I: fabI. Alternatively: Tetradecanoyl-[acp] + NADP+ <=> trans-Tetradec-2-enoyl-[acp] + NADPH + H+ (R04967, EC 1.3.1.10, 1.3.1.104). Catalysed by enoyl-[acyl-carrier protein] reductase I: fabI; enoyl-[acyl-carrier protein] reductase III: fabL.
25) Tetradecanoyl-[acp] + Malonyl-[acyl-carrier protein] <=> 3-Oxohexadecanoyl-[acp]. Tetradecanoyl-[acp] + Malonyl-[acyl-carrier protein] <=> 3-Oxohexadecanoyl-[acp] + CO2 + Acyl-carrier protein (R04968, EC 2.3.1.179). Catalysed by 3-oxoacyl-[acyl-carrier-protein] synthase II: BASU_0549, BASU_0670, BASU_0671, fabF.
26) 3-Oxohexadecanoyl-[acp] <=> (3R)-3-Hydroxypalmitoyl-[acyl-carrier protein]. (3R)-3-Hydroxypalmitoyl-[acyl-carrier protein] + NADP+ <=> 3-Oxohexadecanoyl-[acp] + NADPH + H+ (R04543, EC 1.1.1.100). Catalysed by 3-oxoacyl-[acyl-carrier protein] reductase: BASU_0672, fabG, ymfI, BASU_2130, ytkK.
27) (3R)-3-Hydroxypalmitoyl-[acyl-carrier protein] <=> trans-Hexadec-2-enoyl-[acp]. (3R)-3-Hydroxypalmitoyl-[acyl-carrier protein] <=> trans-Hexadec-2-enoyl-[acp] + H2O (R04544, EC 4.2.1.59). Catalysed by 3-hydroxyacyl-[acyl-carrier-protein] dehydratase: BASU_0669, fabZ.
28) trans-Hexadec-2-enoyl-[acp] <=> Hexadecanoyl-[acp]. Hexadecanoyl-[acp] + NAD+ <=> trans-Hexadec-2-enoyl-[acp] + NADH + H+ (R04969, EC 1.3.1.9). Catalysed by enoyl-[acyl-carrier protein] reductase I: fabI. Alternatively: Hexadecanoyl-[acp] + NADP+ <=> trans-Hexadec-2-enoyl-[acp] + NADPH + H+ (R04970, EC 1.3.1.10, 1.3.1.104). Catalysed by enoyl-[acyl-carrier protein] reductase I: fabI; enoyl-[acyl-carrier protein] reductase III: fabL.

[Tetrahydrofolate biosynthesis, GTP => THF (module M00126, complete in this genome)]
1) GTP <=> Formamidopyrimidine nucleoside triphosphate. GTP + H2O <=> Formamidopyrimidine nucleoside triphosphate (R00428, EC 3.5.4.16). Catalysed by GTP cyclohydrolase IA: folEA (BASU_2022).
2) Formamidopyrimidine nucleoside triphosphate <=> 2,5-Diaminopyrimidine nucleoside triphosphate. Formamidopyrimidine nucleoside triphosphate + H2O <=> 2,5-Diaminopyrimidine nucleoside triphosphate + Formate (R05046, EC 3.5.4.16). Catalysed by GTP cyclohydrolase IA: folEA.
3) 2,5-Diaminopyrimidine nucleoside triphosphate <=> 2,5-Diamino-6-(5'-triphosphoryl-3',4'-trihydroxy-2'-oxopentyl)-amino-4-oxopyrimidine (R05048, EC 3.5.4.16). Catalysed by GTP cyclohydrolase IA: folEA.
4) 2,5-Diamino-6-(5'-triphosphoryl-3',4'-trihydroxy-2'-oxopentyl)-amino-4-oxopyrimidine <=> 7,8-Dihydroneopterin 3'-triphosphate. 7,8-Dihydroneopterin 3'-triphosphate + H2O <=> 2,5-Diamino-6-(5'-triphosphoryl-3',4'-trihydroxy-2'-oxopentyl)-amino-4-oxopyrimidine (R04639, EC 3.5.4.16). Catalysed by GTP cyclohydrolase IA: folEA.
5) 7,8-Dihydroneopterin 3'-triphosphate <=> Dihydroneopterin phosphate. Reaction R04638. No gene is listed for this step.
6) Dihydroneopterin phosphate <=> 7,8-Dihydroneopterin. Reaction R04621. No gene is listed for this step.
  Alternative to steps 5-6: 7,8-Dihydroneopterin 3'-triphosphate <=> 7,8-Dihydroneopterin. 7,8-Dihydroneopterin 3'-triphosphate + 3 H2O <=> 7,8-Dihydroneopterin + 3 Orthophosphate (R04620, EC 3.1.3.1). Catalysed by alkaline phosphatase: phoA (BASU_0906); alkaline phosphatase D: phoD (BASU_0250).
7) 7,8-Dihydroneopterin <=> 6-(Hydroxymethyl)-7,8-dihydropterin. 7,8-Dihydroneopterin <=> Glycolaldehyde + 6-(Hydroxymethyl)-7,8-dihydropterin (R03504, EC 4.1.2.25). Catalysed by 7,8-dihydroneopterin aldolase/epimerase/oxygenase: folB (BASU_0082).
8) 6-(Hydroxymethyl)-7,8-dihydropterin <=> 6-Hydroxymethyl-7,8-dihydropterin diphosphate. ATP + 6-(Hydroxymethyl)-7,8-dihydropterin <=> AMP + 6-Hydroxymethyl-7,8-dihydropterin diphosphate (R03503, EC 2.7.6.3). Catalysed by 2-amino-4-hydroxy-6-hydroxymethyldihydropteridine diphosphokinase: folK (BASU_0083).
9) From the product of step 7: 6-(Hydroxymethyl)-7,8-dihydropterin <=> Dihydropteroate. 6-(Hydroxymethyl)-7,8-dihydropterin + 4-Aminobenzoate <=> Dihydropteroate + H2O (R03066, EC 2.5.1.15). Catalysed by dihydropteroate synthase: folP (BASU_0081).
10) From the product of step 8: 6-Hydroxymethyl-7,8-dihydropterin diphosphate <=> Dihydropteroate. 6-Hydroxymethyl-7,8-dihydropterin diphosphate + 4-Aminobenzoate <=> Diphosphate + Dihydropteroate (R03067, EC 2.5.1.15). Catalysed by dihydropteroate synthase: folP.
11) Dihydropteroate <=> Dihydrofolate. ATP + Dihydropteroate + L-Glutamate <=> ADP + Orthophosphate + Dihydrofolate (R02237, EC 6.3.2.12, 6.3.2.17). Catalysed by dihydrofolate synthase / folylpolyglutamate synthase: folC (BASU_2457).
12) Dihydrofolate <=> Tetrahydrofolate. Tetrahydrofolate + NAD+ <=> Dihydrofolate + NADH + H+ (R00936, EC 1.5.1.3). Catalysed by dihydrofolate reductase: dfrA (BASU_1927). Alternatively: Tetrahydrofolate + NADP+ <=> Dihydrofolate + NADPH + H+ (R00939, EC 1.5.1.3). Catalysed by dihydrofolate reductase: dfrA.

[De novo purine biosynthesis, PRPP + glutamine => IMP (module M00048, complete in this genome)]
1) 5-Phospho-alpha-D-ribose 1-diphosphate + L-Glutamine <=> 5-Phosphoribosylamine. 5-Phosphoribosylamine + Diphosphate + L-Glutamate <=> L-Glutamine + 5-Phospho-alpha-D-ribose 1-diphosphate + H2O (R01072, EC 2.4.2.14). Catalysed by amidophosphoribosyltransferase: purF (BASU_0641).
2) 5-Phosphoribosylamine <=> 5'-Phosphoribosylglycinamide. ATP + 5-Phosphoribosylamine + Glycine <=> ADP + Orthophosphate + 5'-Phosphoribosylglycinamide (R04144, EC 6.3.4.13). Catalysed by phosphoribosylamine---glycine ligase: purD (BASU_0645).
3) 5'-Phosphoribosylglycinamide <=> 5'-Phosphoribosyl-N-formylglycinamide. 10-Formyltetrahydrofolate + 5'-Phosphoribosylglycinamide <=> Tetrahydrofolate + 5'-Phosphoribosyl-N-formylglycinamide (R04325, EC 2.1.2.2). Catalysed by phosphoribosylglycinamide formyltransferase 1: purN (BASU_0643). Alternatively: Formate + ATP + 5'-Phosphoribosylglycinamide <=> ADP + Orthophosphate + 5'-Phosphoribosyl-N-formylglycinamide (R06974, EC 6.3.1.21). Catalysed by phosphoribosylglycinamide formyltransferase 2: purT (BASU_0227).
4) 5'-Phosphoribosyl-N-formylglycinamide <=> 2-(Formamido)-N1-(5'-phosphoribosyl)acetamidine. ATP + 5'-Phosphoribosyl-N-formylglycinamide + L-Glutamine + H2O <=> ADP + Orthophosphate + 2-(Formamido)-N1-(5'-phosphoribosyl)acetamidine + L-Glutamate (R04463, EC 6.3.5.3). Catalysed by phosphoribosylformylglycinamidine synthase subunit PurS: purS (BASU_0638); phosphoribosylformylglycinamidine synthase subunit PurQ / glutaminase: purQ (BASU_0639); phosphoribosylformylglycinamidine synthase subunit PurL: purL (BASU_0640).
5) 2-(Formamido)-N1-(5'-phosphoribosyl)acetamidine <=> Aminoimidazole ribotide. ATP + 2-(Formamido)-N1-(5'-phosphoribosyl)acetamidine <=> ADP + Orthophosphate + Aminoimidazole ribotide (R04208, EC 6.3.3.1). Catalysed by phosphoribosylformylglycinamidine cyclo-ligase: purM (BASU_0642).
6) Aminoimidazole ribotide <=> 5-Carboxyamino-1-(5-phospho-D-ribosyl)imidazole. ATP + Aminoimidazole ribotide + HCO3- <=> ADP + Orthophosphate + 5-Carboxyamino-1-(5-phospho-D-ribosyl)imidazole (R07404, EC 6.3.4.18). Catalysed by 5-(carboxyamino)imidazole ribonucleotide synthase: purK (BASU_0635).
7) 5-Carboxyamino-1-(5-phospho-D-ribosyl)imidazole <=> 1-(5-Phospho-D-ribosyl)-5-amino-4-imidazolecarboxylate (R07405, EC 5.4.99.18). Catalysed by 5-(carboxyamino)imidazole ribonucleotide mutase: purE (BASU_0634).
8) 1-(5-Phospho-D-ribosyl)-5-amino-4-imidazolecarboxylate <=> 1-(5'-Phosphoribosyl)-5-amino-4-(N-succinocarboxamide)-imidazole. ATP + 1-(5-Phospho-D-ribosyl)-5-amino-4-imidazolecarboxylate + L-Aspartate <=> ADP + Orthophosphate + 1-(5'-Phosphoribosyl)-5-amino-4-(N-succinocarboxamide)-imidazole (R04591, EC 6.3.2.6). Catalysed by phosphoribosylaminoimidazole-succinocarboxamide synthase: purC (BASU_0637).
9) 1-(5'-Phosphoribosyl)-5-amino-4-(N-succinocarboxamide)-imidazole <=> 1-(5'-Phosphoribosyl)-5-amino-4-imidazolecarboxamide. 1-(5'-Phosphoribosyl)-5-amino-4-(N-succinocarboxamide)-imidazole <=> Fumarate + 1-(5'-Phosphoribosyl)-5-amino-4-imidazolecarboxamide (R04559, EC 4.3.2.2). Catalysed by adenylosuccinate lyase: purB (BASU_0636).
10) 1-(5'-Phosphoribosyl)-5-amino-4-imidazolecarboxamide <=> 1-(5'-Phosphoribosyl)-5-formamido-4-imidazolecarboxamide. 10-Formyltetrahydrofolate + 1-(5'-Phosphoribosyl)-5-amino-4-imidazolecarboxamide <=> Tetrahydrofolate + 1-(5'-Phosphoribosyl)-5-formamido-4-imidazolecarboxamide (R04560, EC 2.1.2.3). Catalysed by phosphoribosylaminoimidazolecarboxamide formyltransferase / IMP cyclohydrolase: purH (BASU_0644).
11) 1-(5'-Phosphoribosyl)-5-formamido-4-imidazolecarboxamide <=> IMP. IMP + H2O <=> 1-(5'-Phosphoribosyl)-5-formamido-4-imidazolecarboxamide (R01127, EC 3.5.4.10). Catalysed by phosphoribosylaminoimidazolecarboxamide formyltransferase / IMP cyclohydrolase: purH.

[Pentose phosphate pathway (Pentose phosphate cycle) (module M00004, complete in this genome)]
1) beta-D-Glucose 6-phosphate <=> D-Glucono-1,5-lactone 6-phosphate. beta-D-Glucose 6-phosphate + NADP+ <=> D-Glucono-1,5-lactone 6-phosphate + NADPH + H+ (R02736, EC 1.1.1.363, 1.1.1.49). Catalysed by glucose-6-phosphate 1-dehydrogenase: zwf (BASU_2141). Alternatively: beta-D-Glucose 6-phosphate + NAD+ <=> D-Glucono-1,5-lactone 6-phosphate + NADH + H+ (R10907, EC 1.1.1.363). Catalysed by glucose-6-phosphate 1-dehydrogenase: zwf.
2) D-Glucono-1,5-lactone 6-phosphate <=> 6-Phospho-D-gluconate. D-Glucono-1,5-lactone 6-phosphate + H2O <=> 6-Phospho-D-gluconate (R02035, EC 3.1.1.31). Catalysed by 6-phosphogluconolactonase: ykgB (BASU_1242).
3) 6-Phospho-D-gluconate <=> D-Ribulose 5-phosphate. 6-Phospho-D-gluconate + NADP+ <=> D-Ribulose 5-phosphate + CO2 + NADPH + H+ (R01528, EC 1.1.1.44). Catalysed by 6-phosphogluconate dehydrogenase: gndA (BASU_2142). Alternatively: 6-Phospho-D-gluconate + NAD+ <=> D-Ribulose 5-phosphate + CO2 + NADH + H+ (R10221, EC 1.1.1.343). Catalysed by 6-phosphogluconate dehydrogenase: gndA.
4) D-Ribulose 5-phosphate <=> D-Xylulose 5-phosphate (R01529, EC 5.1.3.1). Catalysed by ribulose-phosphate 3-epimerase: rpe (BASU_1518).
5) From the product of step 3: D-Ribulose 5-phosphate <=> D-Ribose 5-phosphate. D-Ribose 5-phosphate <=> D-Ribulose 5-phosphate (R01056, EC 5.3.1.6). Catalysed by ribose 5-phosphate isomerase B: ywlF (BASU_3320).
6) D-Ribose 5-phosphate + D-Xylulose 5-phosphate <=> Sedoheptulose 7-phosphate + D-Glyceraldehyde 3-phosphate. Sedoheptulose 7-phosphate + D-Glyceraldehyde 3-phosphate <=> D-Ribose 5-phosphate + D-Xylulose 5-phosphate (R01641, EC 2.2.1.1). Catalysed by transketolase: tkt (BASU_1725).
7) Sedoheptulose 7-phosphate + D-Glyceraldehyde 3-phosphate <=> D-Erythrose 4-phosphate + D-Fructose 6-phosphate (R08575, EC 2.2.1.2). Catalysed by transaldolase: ywjH (BASU_3339).
8) D-Erythrose 4-phosphate + D-Xylulose 5-phosphate <=> D-Fructose 6-phosphate + D-Glyceraldehyde 3-phosphate. D-Fructose 6-phosphate + D-Glyceraldehyde 3-phosphate <=> D-Erythrose 4-phosphate + D-Xylulose 5-phosphate (R01067, EC 2.2.1.1). Catalysed by transketolase: tkt.
9) D-Fructose 6-phosphate <=> alpha-D-Glucose 6-phosphate. alpha-D-Glucose 6-phosphate <=> D-Fructose 6-phosphate (R13199, EC 5.3.1.9). Catalysed by glucose-6-phosphate isomerase: pgi (BASU_2762).
10) alpha-D-Glucose 6-phosphate <=> beta-D-Glucose 6-phosphate (R02739, EC 5.3.1.9). Catalysed by glucose-6-phosphate isomerase: pgi.

[Citrate cycle (TCA cycle, Krebs cycle) (module M00009, complete in this genome)]
1) Acetyl-CoA + Oxaloacetate <=> Citrate. Citrate + CoA <=> Acetyl-CoA + H2O + Oxaloacetate (R00351, EC 2.3.3.1, 2.3.3.5). Catalysed by citrate synthase: citA (BASU_0909), mmgD (BASU_2167); 2-methylcitrate synthase: citZ (BASU_2562).
2) Citrate <=> Isocitrate. Citrate <=> cis-Aconitate + H2O (R01325, EC 4.2.1.3). Catalysed by aconitate hydratase A / 2-methylisocitrate dehydratase: citB (BASU_1736). Then: Isocitrate <=> cis-Aconitate + H2O (R01900, EC 4.2.1.3). Catalysed by aconitate hydratase A / 2-methylisocitrate dehydratase: citB. Alternatively: Citrate <=> Isocitrate (R01324, EC 4.2.1.3). Catalysed by aconitate hydratase A / 2-methylisocitrate dehydratase: citB.
3) Isocitrate <=> 2-Oxoglutarate. Isocitrate + NADP+ <=> Oxalosuccinate + NADPH + H+ (R01899, EC 1.1.1.42). Catalysed by isocitrate dehydrogenase: icd (BASU_2561). Then: Oxalosuccinate <=> 2-Oxoglutarate + CO2 (R00268, EC 1.1.1.42). Catalysed by isocitrate dehydrogenase: icd. Alternatively: Isocitrate + NADP+ <=> 2-Oxoglutarate + CO2 + NADPH + H+ (R00267, EC 1.1.1.42). Catalysed by isocitrate dehydrogenase: icd.
4) 2-Oxoglutarate + Enzyme N6-(lipoyl)lysine => [Dihydrolipoyllysine-residue succinyltransferase] S-succinyldihydrolipoyllysine. 2-Oxoglutarate + Thiamin diphosphate <=> 3-Carboxy-1-hydroxypropyl-ThPP + CO2 (R00621, EC 1.2.4.2). Catalysed by 2-oxoglutarate dehydrogenase E1 component: odhA (BASU_1863). Then: 3-Carboxy-1-hydroxypropyl-ThPP + Enzyme N6-(lipoyl)lysine <=> [Dihydrolipoyllysine-residue succinyltransferase] S-succinyldihydrolipoyllysine + Thiamin diphosphate (R03316, EC 1.2.4.2). Catalysed by 2-oxoglutarate dehydrogenase E1 component: odhA. Alternatively: 2-Oxoglutarate + Enzyme N6-(lipoyl)lysine <=> [Dihydrolipoyllysine-residue succinyltransferase] S-succinyldihydrolipoyllysine + CO2 (R01700, EC 1.2.4.2). Catalysed by 2-oxoglutarate dehydrogenase E1 component: odhA.
5) [Dihydrolipoyllysine-residue succinyltransferase] S-succinyldihydrolipoyllysine => Succinyl-CoA + Enzyme N6-(dihydrolipoyl)lysine. Succinyl-CoA + Enzyme N6-(dihydrolipoyl)lysine <=> CoA + [Dihydrolipoyllysine-residue succinyltransferase] S-succinyldihydrolipoyllysine (R02570, EC 2.3.1.61). Catalysed by 2-oxoglutarate dehydrogenase E2 component (dihydrolipoamide succinyltransferase): odhB (BASU_1862).
6) Enzyme N6-(dihydrolipoyl)lysine <=> Enzyme N6-(lipoyl)lysine. Enzyme N6-(dihydrolipoyl)lysine + NAD+ <=> Enzyme N6-(lipoyl)lysine + NADH + H+ (R07618, EC 1.8.1.4). Catalysed by dihydrolipoyl dehydrogenase: acoL (BASU_0784), pdhD (BASU_1407), lpdV (BASU_2159).
7) Succinyl-CoA <=> Succinate. ATP + Succinate + CoA <=> ADP + Orthophosphate + Succinyl-CoA (R00405, EC 6.2.1.5). Catalysed by succinyl-CoA synthetase alpha subunit: sucD (BASU_1549); succinyl-CoA synthetase beta subunit: sucC (BASU_1548).
8) Succinate <=> Fumarate. Quinone + Succinate <=> Hydroquinone + Fumarate (R02164, EC 1.3.5.1). Catalysed by succinate dehydrogenase flavoprotein subunit: sdhA (BASU_2494); succinate dehydrogenase iron-sulfur subunit: sdhB (BASU_2493); succinate dehydrogenase cytochrome b subunit: sdhC (BASU_2495).
9) Fumarate <=> (S)-Malate. (S)-Malate <=> Fumarate + H2O (R01082, EC 4.2.1.2). Catalysed by fumarate hydratase, class II: fumC (BASU_2934).
10) (S)-Malate <=> Oxaloacetate. (S)-Malate + NAD+ <=> Oxaloacetate + NADH + H+ (R00342, EC 1.1.1.37). Catalysed by malate dehydrogenase: mdh (BASU_2560).

[Valine/isoleucine biosynthesis, pyruvate => valine / 2-oxobutanoate => isoleucine (module M00019, complete in this genome)]
1) Pyruvate <=> (S)-2-Acetolactate. (S)-2-Acetolactate + CO2 <=> 2 Pyruvate (R00226, EC 2.2.1.6). Catalysed by acetolactate synthase I/II/III large subunit: ilvB (BASU_2482), alsS (BASU_3236); acetolactate synthase I/III small subunit: ilvH (BASU_2481).
2) (S)-2-Acetolactate <=> 3-Hydroxy-3-methyl-2-oxobutanoic acid (R05071, EC 1.1.1.86). Catalysed by ketol-acid reductoisomerase: ilvC (BASU_2480).
3) 3-Hydroxy-3-methyl-2-oxobutanoic acid => (R)-2,3-Dihydroxy-3-methylbutanoate. (R)-2,3-Dihydroxy-3-methylbutanoate + NADP+ <=> 3-Hydroxy-3-methyl-2-oxobutanoic acid + NADPH + H+ (R04440, EC 1.1.1.86). Catalysed by ketol-acid reductoisomerase: ilvC.
  Alternative to steps 2-3: (S)-2-Acetolactate => (R)-2,3-Dihydroxy-3-methylbutanoate. (R)-2,3-Dihydroxy-3-methylbutanoate + NADP+ <=> (S)-2-Acetolactate + NADPH + H+ (R04439, EC 1.1.1.86). Catalysed by ketol-acid reductoisomerase: ilvC.
4) (R)-2,3-Dihydroxy-3-methylbutanoate <=> 3-Methyl-2-oxobutanoic acid. (R)-2,3-Dihydroxy-3-methylbutanoate <=> 3-Methyl-2-oxobutanoic acid + H2O (R04441, EC 4.2.1.9). Catalysed by dihydroxy-acid dehydratase: ilvD (BASU_1932).
5) 3-Methyl-2-oxobutanoic acid <=> L-Valine. L-Valine + 2-Oxoglutarate <=> 3-Methyl-2-oxobutanoic acid + L-Glutamate (R01214, EC 2.6.1.42). Catalysed by branched-chain amino acid aminotransferase: ilvE (BASU_0235), ilvK (BASU_3482).
6) New starting compound: 2-Oxobutanoate <=> (S)-2-Aceto-2-hydroxybutanoate. Pyruvate + 2-Oxobutanoate <=> (S)-2-Aceto-2-hydroxybutanoate + CO2 (R08648, EC 2.2.1.6). Catalysed by acetolactate synthase I/II/III large subunit: ilvB, alsS; acetolactate synthase I/III small subunit: ilvH.
7) (S)-2-Aceto-2-hydroxybutanoate <=> (R)-3-Hydroxy-3-methyl-2-oxopentanoate (R05069, EC 1.1.1.86). Catalysed by ketol-acid reductoisomerase: ilvC.
8) (R)-3-Hydroxy-3-methyl-2-oxopentanoate => (R)-2,3-Dihydroxy-3-methylpentanoate. (R)-2,3-Dihydroxy-3-methylpentanoate + NADP+ <=> (R)-3-Hydroxy-3-methyl-2-oxopentanoate + NADPH + H+ (R05068, EC 1.1.1.86). Catalysed by ketol-acid reductoisomerase: ilvC.
9) (R)-2,3-Dihydroxy-3-methylpentanoate <=> (S)-3-Methyl-2-oxopentanoic acid. (R)-2,3-Dihydroxy-3-methylpentanoate <=> (S)-3-Methyl-2-oxopentanoic acid + H2O (R05070, EC 4.2.1.9). Catalysed by dihydroxy-acid dehydratase: ilvD.
10) (S)-3-Methyl-2-oxopentanoic acid <=> L-Isoleucine. L-Isoleucine + 2-Oxoglutarate <=> (S)-3-Methyl-2-oxopentanoic acid + L-Glutamate (R02199, EC 2.6.1.42). Catalysed by branched-chain amino acid aminotransferase: ilvE, ilvK.

[Methionine salvage pathway (module M00034, complete in this genome)]
1) L-Methionine <=> S-Adenosyl-L-methionine. Orthophosphate + Diphosphate + S-Adenosyl-L-methionine <=> ATP + L-Methionine + H2O (R00177, EC 2.5.1.6). Catalysed by S-adenosylmethionine synthetase: metK (BASU_2698).
2) S-Adenosyl-L-methionine <=> S-Adenosylmethioninamine. S-Adenosyl-L-methionine + H+ <=> S-Adenosylmethioninamine + CO2 (R00178, EC 4.1.1.50). Catalysed by S-adenosylmethionine decarboxylase: speD (BASU_2548).
3) S-Adenosylmethioninamine <=> 5'-Methylthioadenosine. S-Adenosylmethioninamine + Putrescine <=> 5'-Methylthioadenosine + Spermidine (R01920, EC 2.5.1.16). Catalysed by spermidine synthase: speE (BASU_3374).
4) 5'-Methylthioadenosine <=> 5-Methylthio-D-ribose. 5'-Methylthioadenosine + H2O <=> Adenine + 5-Methylthio-D-ribose (R01401, EC 3.2.2.9). Catalysed by adenosylhomocysteine nucleosidase: mtnN (BASU_2380).
5) 5-Methylthio-D-ribose <=> S-Methyl-5-thio-D-ribose 1-phosphate. ATP + 5-Methylthio-D-ribose <=> ADP + S-Methyl-5-thio-D-ribose 1-phosphate (R04143, EC 2.7.1.100). Catalysed by 5-methylthioribose kinase: mtnK (BASU_1291).
  Alternative to steps 4-5: 5'-Methylthioadenosine <=> S-Methyl-5-thio-D-ribose 1-phosphate. 5'-Methylthioadenosine + Orthophosphate <=> Adenine + S-Methyl-5-thio-D-ribose 1-phosphate (R01402, EC 2.4.2.28). Catalysed by purine-nucleoside/S-methyl-5'-thioadenosine phosphorylase / adenosine deaminase: ylmD (BASU_1476).
6) S-Methyl-5-thio-D-ribose 1-phosphate <=> S-Methyl-5-thio-D-ribulose 1-phosphate (R04420, EC 5.3.1.23). Catalysed by methylthioribose-1-phosphate isomerase: mtnA (BASU_1290).
7) S-Methyl-5-thio-D-ribulose 1-phosphate <=> 2,3-Diketo-5-methylthiopentyl-1-phosphate. S-Methyl-5-thio-D-ribulose 1-phosphate <=> 2,3-Diketo-5-methylthiopentyl-1-phosphate + H2O (R07392, EC 4.2.1.109). Catalysed by methylthioribulose-1-phosphate dehydratase: mtnB (BASU_1296).
8) 2,3-Diketo-5-methylthiopentyl-1-phosphate <=> 2-Hydroxy-3-keto-5-methylthiopentenyl-1-phosphate (R07393, EC 5.3.2.5). Catalysed by 2,3-diketo-5-methylthiopentyl-1-phosphate enolase: mtnW (BASU_1294).
9) 2-Hydroxy-3-keto-5-methylthiopentenyl-1-phosphate <=> 1,2-Dihydroxy-5-(methylthio)pent-1-en-3-one. 2-Hydroxy-3-keto-5-methylthiopentenyl-1-phosphate + H2O <=> 1,2-Dihydroxy-5-(methylthio)pent-1-en-3-one + Orthophosphate (R07394, EC 3.1.3.87). Catalysed by 2-hydroxy-3-keto-5-methylthiopentenyl-1-phosphate phosphatase: mtnX (BASU_1295).
10) 1,2-Dihydroxy-5-(methylthio)pent-1-en-3-one <=> 4-Methylthio-2-oxobutanoic acid. 1,2-Dihydroxy-5-(methylthio)pent-1-en-3-one + Oxygen <=> 4-Methylthio-2-oxobutanoic acid + Formate (R07364, EC 1.13.11.54). Catalysed by 1,2-dihydroxy-3-keto-5-methylthiopentene dioxygenase: mtnD (BASU_1297).
